A KEGG organism pathway
Organism: Psychrobacter sp. P11G5 (Prokaryotes > Bacteria > other Gammaproteobacteria > Psychrobacter)
Derived from the reference map by orthology, which does not show that the pathway is active here.

## Reaction sequence 1 (genes listed for only part of it)
(1) Chorismate <=> 4-Hydroxybenzoate. 4-Hydroxybenzoate + Pyruvate <=> Chorismate (R01302, EC 4.1.3.40). Catalysed by chorismate lyase: AK825_01835.
(2) 4-Hydroxybenzoate + all-trans-Polyprenyl diphosphate => 4-Hydroxy-3-polyprenylbenzoate. all-trans-Polyprenyl diphosphate + 4-Hydroxybenzoate <=> 4-Hydroxy-3-polyprenylbenzoate + Diphosphate (R05000, EC 2.5.1.39). Catalysed by 4-hydroxybenzoate polyprenyltransferase: ubiA (AK825_11345).
(3) 4-Hydroxy-3-polyprenylbenzoate => 2-Polyprenylphenol. Reaction R04985. No gene is listed for this step.
(4) 2-Polyprenylphenol => 2-Polyprenyl-6-hydroxyphenol. 2-Polyprenylphenol + NADPH + H+ + Oxygen <=> 2-Polyprenyl-6-hydroxyphenol + NADP+ + H2O (R08768, EC 1.14.13.240). Catalysed by 2-polyprenylphenol 6-hydroxylase: AK825_03515.
(5) 2-Polyprenyl-6-hydroxyphenol => 2-Polyprenyl-6-methoxyphenol. 2-Polyprenyl-6-hydroxyphenol + S-Adenosyl-L-methionine <=> 2-Polyprenyl-6-methoxyphenol + S-Adenosyl-L-homocysteine (R08769, EC 2.1.1.222). Catalysed by 2-polyprenyl-6-hydroxyphenyl methylase / 3-demethylubiquinone-9 3-methyltransferase: AK825_00735.
(6) 2-Polyprenyl-6-methoxyphenol => 2-Methoxy-6-all-trans-polyprenyl-1,4-benzoquinol. 2-Polyprenyl-6-methoxyphenol + Oxygen <=> 2-Methoxy-6-all-trans-polyprenyl-1,4-benzoquinol + H2O (R12658, EC 1.14.13.-). Catalysed by 2-octaprenyl-6-methoxyphenol hydroxylase: AK825_03510.
(7) 2-Methoxy-6-all-trans-polyprenyl-1,4-benzoquinol => 5-Methoxy-2-methyl-3-(all-trans-polyprenyl)benzene-1,4-diol. S-Adenosyl-L-methionine + 2-Methoxy-6-all-trans-polyprenyl-1,4-benzoquinol <=> S-Adenosyl-L-homocysteine + 5-Methoxy-2-methyl-3-(all-trans-polyprenyl)benzene-1,4-diol (R09737, EC 2.1.1.201). Catalysed by demethylmenaquinone methyltransferase / 2-methoxy-6-polyprenyl-1,4-benzoquinol methylase: AK825_03930.
(8) 5-Methoxy-2-methyl-3-(all-trans-polyprenyl)benzene-1,4-diol => 3-Demethylubiquinol. 5-Methoxy-2-methyl-3-(all-trans-polyprenyl)benzene-1,4-diol + Reduced acceptor + Oxygen <=> 3-Demethylubiquinol + Acceptor + H2O (R12067, EC 1.14.99.60). Catalysed by 3-demethoxyubiquinol 3-hydroxylase: AK825_08655.
(9) 3-Demethylubiquinol => Ubiquinol. S-Adenosyl-L-methionine + 3-Demethylubiquinol <=> S-Adenosyl-L-homocysteine + Ubiquinol (R12657, EC 2.1.1.64). Catalysed by 2-polyprenyl-6-hydroxyphenyl methylase / 3-demethylubiquinone-9 3-methyltransferase: AK825_00735.

## Further reactions
* Demethylmenaquinol => Menaquinol. Demethylmenaquinol + S-Adenosyl-L-methionine <=> Menaquinol + S-Adenosyl-L-homocysteine (R09736, EC 2.1.1.163). Catalysed by demethylmenaquinone methyltransferase / 2-methoxy-6-polyprenyl-1,4-benzoquinol methylase: AK825_03930.
* Phylloquinone => Phylloquinol. Phylloquinone + NADH + H+ <=> Phylloquinol + NAD+ (R03816, EC 1.6.5.2). Catalysed by NAD(P)H dehydrogenase (quinone): AK825_03130, AK825_07745.
* Links 2-Polyprenyl-3-methyl-6-methoxy-1,4-benzoquinone and 2-Polyprenyl-3-methyl-5-hydroxy-6-methoxy-1,4-benzoquinone. 2-Polyprenyl-3-methyl-6-methoxy-1,4-benzoquinone + Reduced acceptor + Oxygen <=> 2-Polyprenyl-3-methyl-5-hydroxy-6-methoxy-1,4-benzoquinone + Acceptor + H2O (R08775, EC 1.14.13.-). Catalysed by 3-demethoxyubiquinol 3-hydroxylase: AK825_08655.
* Menaquinone => Menaquinol. Menaquinone + H+ + NADH <=> Menaquinol + NAD+ (R02964, EC 1.6.5.2). Catalysed by NAD(P)H dehydrogenase (quinone): AK825_03130, AK825_07745.
* 3-(4-Hydroxyphenyl)pyruvate => Homogentisate. 3-(4-Hydroxyphenyl)pyruvate + Oxygen <=> Homogentisate + CO2 (R02521, EC 1.13.11.27). Catalysed by 4-hydroxyphenylpyruvate dioxygenase: AK825_05105.
* 2-Polyprenyl-6-methoxyphenol + Oxygen <=> 2-Polyprenyl-6-methoxy-1,4-benzoquinone + H2O (R08773, EC 1.14.13.-). Catalysed by 2-octaprenyl-6-methoxyphenol hydroxylase: AK825_03510.
* 2-Polyprenyl-6-methoxy-1,4-benzoquinone + S-Adenosyl-L-methionine <=> 2-Polyprenyl-3-methyl-6-methoxy-1,4-benzoquinone + S-Adenosyl-L-homocysteine (R08774). Catalysed by demethylmenaquinone methyltransferase / 2-methoxy-6-polyprenyl-1,4-benzoquinol methylase: AK825_03930.

This pathway is Ubiquinone and other terpenoid-quinone biosynthesis - Psychrobacter sp. P11G5.
KEGG pathway psyg00130
Class: Metabolism > Metabolism of cofactors and vitamins

Ubiquinone (UQ), also called coenzyme Q, and plastoquinone (PQ) are electron carriers in oxidative phosphorylation and photosynthesis, respectively. The quinoid nucleus of ubiquinone is derived from the shikimate pathway; 4-hydroxybenzoate is directly formed from chorismate in bacteria, while it can be formed from either chorismate or tyrosine in yeast. The following biosynthesis of terpenoid moiety involves reactions of prenylation, decarboxylation, and three hydroxylations alternating with three methylations. The order of these reactions are somewhat different between bacteria and yeast. Phylloquinone (vitamin K1), menaquinone (vitamin K2), and tocopherol (vitamin E) are fat-soluble vitamins. Phylloquinone is a compound present in all photosynthetic plants serving as a cofactor for photosystem I-mediated electron transport. Menaquinone is an obligatory component of the electron-transfer pathway in bacteria.
